One subsystem of Result_Synechocystis_iJN678 (ankueken/SCC), a genome-scale metabolic model of Synechocystis sp. PCC 6803: 12 reactions and 12 genes.

1. L-alanine dehydrogenase, EC 1.4.1.1
   H+ + NADH + Pyruvate + Ammonium -> NAD+ + H2O + L-Alanine  (cytosol)
   Genes: sll1682

2. alanine racemase, EC 5.1.1.1
   L-Alanine <-> D-Alanine  (cytosol)
   Genes: slr0827

3. D-alanine-D-alanine ligase (reversible), EC 6.3.2.4
   ATP + 2 D-Alanine <-> ADP + H+ + Phosphate + D-Alanyl-D-alanine  (cytosol)
   Genes: slr1874

4. Alanyl-tRNA synthetase, EC 6.1.1.7
   ATP + L-Alanine + tRNA(Ala) -> Diphosphate + AMP + L-Alanyl-tRNA(Ala)  (cytosol)
   Genes: sll0362

5. UDP-N-acetylmuramoyl-L-alanine synthetase, EC 6.3.2.8
   ATP + L-Alanine + UDP-N-acetylmuramate -> ADP + H+ + Phosphate + UDP-N-acetylmuramoyl-L-alanine  (cytosol)
   Genes: slr1423

6. argininosuccinate synthase, EC 6.3.4.5
   ATP + L-Aspartate + L-Citrulline -> H+ + Diphosphate + AMP + N(omega)-(L-Arginino)succinate  (cytosol)
   Genes: slr0585

7. argininosuccinate lyase, EC 4.3.2.1
   N(omega)-(L-Arginino)succinate <-> Fumarate + L-Arginine  (cytosol)
   Genes: slr1133

8. Asparaginyl-tRNA synthetase, EC 6.1.1.22
   ATP + L-Asparagine + tRNA(Asn) -> Diphosphate + AMP + L-Asparaginyl-tRNA(Asn)  (cytosol)
   Genes: sll0495

9. aspartate 1-decarboxylase, EC 4.1.1.11
   H+ + L-Aspartate -> CO2 + beta-Alanine  (cytosol)
   Genes: sll0892

10. aspartate kinase, irreversible, EC 2.7.2.4
   ATP + L-Aspartate -> ADP + 4-Phospho-L-aspartate  (cytosol)
   Genes: slr0657

11. aspartate-semialdehyde dehydrogenase, irreversible, EC 1.2.1.11
   H+ + NADPH + 4-Phospho-L-aspartate -> NADP+ + Phosphate + L-Aspartate 4-semialdehyde  (cytosol)
   Genes: slr0549

12. Aspartyl-tRNA synthetase, EC 6.1.1.12
   ATP + L-Aspartate + tRNA(Asp) -> Diphosphate + AMP + L-Aspartyl-tRNA(Asp)  (cytosol)
   Genes: slr1720

Genes: slr1874, sll1682, slr0827, sll0362, slr1133, slr0585, slr0549, sll0495, sll0892, slr0657, slr1720, slr1423

Subsystem: Alanine, aspartate and glutamate metabolism